AGORA2 Escherichia coli MS 107 1: Vitamin B12 metabolism
Organism: Escherichia coli MS 107 1
21 reactions and 14 genes.

1. adenosylcobinamide amidohydrolase, EC 3.5.1.90
   adenosyl-cobyric acid + 1-Aminopropan-2-ol <=> Adenosyl cobinamide + H2O  (cytosol)
   Genes: WP_001307158.1
   MetaNetX MNXR81558

2. Adenosyl cobinamide kinase, EC 2.7.1.156
   Adenosyl cobinamide + ATP => Adenosyl cobinamide phosphate + ADP + H+  (cytosol)
   Genes: HMPREF9345_RS06810 or (WP_000951778.1 or HMPREF9345_RS17820)
   MetaNetX MNXR81559

3. Adenosyl cobinamide phosphate guanyltransferase, EC 2.7.1.156
   Adenosyl cobinamide phosphate + GTP + H+ => Adenosine-GDP-cobinamide + Diphosphate  (cytosol)
   Genes: 679207.4.3541_35.peg
   MetaNetX MNXR356

4. Adenosylcobalamin 5-phosphate synthase, EC 3.1.3.73
   Adenosine-GDP-cobinamide + N1-(alpha-D-ribosyl)-5,6-dimethylbenzimidazole => Adenosylcobalamin + GMP + H+  (cytosol)
   Genes: 679207.4.3542_37.peg
   MetaNetX MNXR81563

5. cob(I)alamin adenosyltransferase, EC 2.5.1.17
   ATP + Cob(I)alamin + H+ <=> Adenosylcobalamin + triphosphate(5-)  (cytosol)
   MetaNetX MNXR81874

6. Cobinamide adenyltransferase, EC 2.5.1.17
   ATP + Cobinamide + H+ <=> Adenosyl cobinamide + triphosphate(5-)  (cytosol)
   Genes: HMPREF9345_RS00245
   MetaNetX MNXR81868

7. Adenosyl cobinamide kinase (GTP), EC 2.7.1.156
   Adenosyl cobinamide + GTP => Adenosyl cobinamide phosphate + GDP + H+  (cytosol)
   Genes: HMPREF9345_RS06810 or (WP_000951778.1 or HMPREF9345_RS17820)
   MetaNetX MNXR85460

8. adenosylcobinamide-phosphate synthase, EC 6.3.1.10
   adenosyl-cobyric acid + 1-Aminopropan-2-ol + ATP => Adenosyl cobinamide + ADP + H+ + phosphate  (cytosol)
   Genes: 679207.4.1821.peg or 679207.4.3541_35.peg
   MetaNetX MNXR81553

9. adenosylcobinamide-phosphate synthase, EC 6.3.1.10
   adenosyl-cobyric acid + D-1-Aminopropan-2-ol O-phosphate + ATP => Adenosyl cobinamide phosphate + ADP + H+ + phosphate  (cytosol)
   Genes: 679207.4.1821.peg or 679207.4.3541_35.peg
   MetaNetX MNXR469

10. precorrin-4 C11-methyltransferase, EC 2.1.1.133
   S-Adenosyl-L-methionine + cobalt-precorrin 4 => S-Adenosyl-L-homocysteine + cobalt-precorrin 5 + H+  (cytosol)
   MetaNetX MNXR68568

11. S adenosyl L methionine precorrin 1 C methyltransferase
   S-Adenosyl-L-methionine + Precorrin 1 <=> S-Adenosyl-L-homocysteine + dihydrosirohydrochlorin  (cytosol)
   Genes: HMPREF9345_RS20800
   MetaNetX MNXR6043

12. S adenosyl L methionine uroporphyrinogen III C methyltransferase
   S-Adenosyl-L-methionine + Uroporphyrinogen III <=> S-Adenosyl-L-homocysteine + H+ + Precorrin 1  (cytosol)
   Genes: HMPREF9345_RS20800
   MetaNetX MNXR5475

13. sirohydrochlorin dehydrogenase (NAD), EC 1.3.1.76, 2.1.1.107
   dihydrosirohydrochlorin + NAD+ => H+ + NADH + sirohydrochlorin  (cytosol)
   Genes: 679207.4.446_1_2.peg or 679207.4.446_1_2.peg
   MetaNetX MNXR69898

14. sirohydrochlorin ferrochelatase, EC 2.1.1.107, 1.3.1.76, 4.99.1.4
   Fe2+ + sirohydrochlorin => 3 H+ + Siroheme  (cytosol)
   Genes: HMPREF9345_RS20800
   MetaNetX MNXR69900

15. precorrin-5 C1-methyltransferase, EC 2.1.1.-
   S-Adenosyl-L-methionine + cobalt-precorrin 5 + H2O => Acetaldehyde + S-Adenosyl-L-homocysteine + cobalt-precorrin 6 + H+  (cytosol)
   MetaNetX MNXR68569

16. Oxygen Independent coproporphyrinogen-III oxidase, EC 1.3.99.22
   2 S-Adenosyl-L-methionine + Coproporphyrinogen III => 2 CO2 + 2 5-Deoxyadenosine + 2 L-methionine + Protoporphyrinogen IX  (cytosol)
   Genes: HMPREF9345_RS03965
   MetaNetX MNXR1273

17. protoporphyrinogen oxidase (anaerobic), EC 1.3.3.4
   3 Fumarate + Protoporphyrinogen IX => Protoporphyrin + 3 Succinate  (cytosol)
   Genes: HMPREF9345_RS06400
   MetaNetX MNXR69778

18. cob(II)yrinic acid a,c-diamide reductase, EC 1.16.8.1
   2 Cob(II)yrinate a,c diamide + NADH => 2 Cob(I)yrinate a,c diamide + H+ + NAD+  (cytosol)
   MetaNetX MNXR71302

19. cob(I)yrinic acid a,c-diamide adenosyltransferase, EC 2.5.1.17
   ATP + Cob(I)yrinate a,c diamide + H+ => Adenosyl cobyrinate diamide + triphosphate(5-)  (cytosol)
   Genes: 679207.4.5035_29.peg
   MetaNetX MNXR82082

20. L threonine kinase, EC 2.7.1.177
   ATP + L-threonine => ADP + H+ + L-Threonine O-3-phosphate  (cytosol)
   MetaNetX MNXR27465

21. alpha-ribazole 5-phosphate phosphatase, EC 3.1.3.-
   N1-(5-Phospho-alpha-D-ribosyl)-5,6-dimethylbenzimidazole + H2O => phosphate + N1-(alpha-D-ribosyl)-5,6-dimethylbenzimidazole  (cytosol)
   Genes: HMPREF9345_RS09965
   MetaNetX MNXR4671

Genes: 679207.4.3541_35.peg, WP_001307158.1, 679207.4.1821.peg, HMPREF9345_RS06810, WP_000951778.1, HMPREF9345_RS17820, 679207.4.3542_37.peg, HMPREF9345_RS00245, HMPREF9345_RS03965, 679207.4.5035_29.peg, HMPREF9345_RS20800, HMPREF9345_RS06400, HMPREF9345_RS09965, 679207.4.446_1_2.peg